A KEGG organism pathway
Organism: Melaminivora suipulveris (Prokaryotes > Bacteria > Betaproteobacteria > Melaminivora)
Genes are placed on KEGG's reference pathway by orthology. The organism may not use every step.

Reaction sequence 1
1. Catechol => 2-Hydroxymuconate semialdehyde. Catechol + Oxygen <=> 2-Hydroxymuconate semialdehyde (R00816, EC 1.13.11.2). Catalysed by catechol 2,3-dioxygenase: C6568_07875.
2. 2-Hydroxymuconate semialdehyde => 2-Hydroxymuconate. 2-Hydroxymuconate semialdehyde + NAD+ + H2O <=> 2-Hydroxymuconate + NADH + H+ (R02762, EC 1.2.1.85). Catalysed by aminomuconate-semialdehyde/2-hydroxymuconate-6-semialdehyde dehydrogenase: C6568_07865.
3. 2-Hydroxymuconate <=> gamma-Oxalocrotonate (R03966, EC 5.3.2.6). Catalysed by 4-oxalocrotonate tautomerase: C6568_07425, C6568_07835.
4. gamma-Oxalocrotonate => 2-Hydroxy-2,4-pentadienoate. gamma-Oxalocrotonate <=> 2-Hydroxy-2,4-pentadienoate + CO2 (R02602, EC 4.1.1.77). Catalysed by 2-oxo-3-hexenedioate decarboxylase: dmpH (C6568_07845).
5. 2-Hydroxy-2,4-pentadienoate => 4-Hydroxy-2-oxopentanoate. 2-Hydroxy-2,4-pentadienoate + H2O <=> 4-Hydroxy-2-oxopentanoate (R02601, EC 4.2.1.80). Catalysed by 2-keto-4-pentenoate hydratase: C6568_00010; 2-oxopent-4-enoate/cis-2-oxohex-4-enoate hydratase: dmpE (C6568_07860).
6. 4-Hydroxy-2-oxopentanoate => Pyruvate + Acetaldehyde. Acetaldehyde + Pyruvate <=> 4-Hydroxy-2-oxopentanoate (R00750, EC 4.1.3.39). Catalysed by 4-hydroxy-2-oxovalerate/4-hydroxy-2-oxohexanoate aldolase: dmpG (C6568_07850).
7. Acetaldehyde => Acetyl-CoA. Acetaldehyde + CoA + NAD+ <=> Acetyl-CoA + NADH + H+ (R00228, EC 1.2.1.10). Catalysed by acetaldehyde/propanal dehydrogenase: C6568_07855.
8. New starting compound: 4-Methylcatechol => 2-Hydroxy-5-methyl-cis,cis-muconic semialdehyde. 4-Methylcatechol + Oxygen <=> 2-Hydroxy-5-methyl-cis,cis-muconic semialdehyde (R05295, EC 1.13.11.2). Catalysed by catechol 2,3-dioxygenase: C6568_07875.
9. 2-Hydroxy-5-methyl-cis,cis-muconic semialdehyde => 2-Hydroxy-5-methyl-cis,cis-muconate. 2-Hydroxy-5-methyl-cis,cis-muconic semialdehyde + NAD+ + H2O <=> 2-Hydroxy-5-methyl-cis,cis-muconate + NADH + H+ (R05353, EC 1.2.1.85). Catalysed by aminomuconate-semialdehyde/2-hydroxymuconate-6-semialdehyde dehydrogenase: C6568_07865.
10. 2-Hydroxy-5-methyl-cis,cis-muconate <=> 2-Oxo-5-methyl-cis-muconate (R05389, EC 5.3.2.6). Catalysed by 4-oxalocrotonate tautomerase: C6568_07425, C6568_07835.
11. 2-Oxo-5-methyl-cis-muconate => 2-Hydroxy-cis-hex-2,4-dienoate. 2-Oxo-5-methyl-cis-muconate <=> 2-Hydroxy-cis-hex-2,4-dienoate + CO2 (R05374, EC 4.1.1.77). Catalysed by 2-oxo-3-hexenedioate decarboxylase: dmpH.
12. 2-Hydroxy-cis-hex-2,4-dienoate => 4-Hydroxy-2-oxohexanoic acid. 2-Hydroxy-cis-hex-2,4-dienoate + H2O <=> 4-Hydroxy-2-oxohexanoic acid (R05864, EC 4.2.1.132). Catalysed by 2-oxopent-4-enoate/cis-2-oxohex-4-enoate hydratase: dmpE.
13. 4-Hydroxy-2-oxohexanoic acid => Pyruvate + Propanal. Propanal + Pyruvate <=> 4-Hydroxy-2-oxohexanoic acid (R05298, EC 4.1.3.43). Catalysed by 4-hydroxy-2-oxovalerate/4-hydroxy-2-oxohexanoate aldolase: dmpG.
14. Propanal => Propanoyl-CoA. Propanal + NAD+ + CoA <=> Propanoyl-CoA + NADH + H+ (R09097, EC 1.2.1.87). Catalysed by acetaldehyde/propanal dehydrogenase: C6568_07855.

Reaction sequence 2
1. Benzene => Phenol. Benzene + Oxygen + NADH + H+ <=> Phenol + NAD+ + H2O (R10042, EC 1.14.13.244). Catalysed by phenol/toluene 2-monooxygenase (NADH) P3/A3: C6568_07895; phenol/toluene 2-monooxygenase (NADH) P1/A1: C6568_07905; phenol/toluene 2-monooxygenase (NADH) P2/A2: C6568_07900; phenol/toluene 2-monooxygenase (NADH) P4/A4: C6568_07890; phenol/toluene 2-monooxygenase (NADH) P5/A5: C6568_07885; phenol/toluene 2-monooxygenase (NADH) P0/A0: C6568_07910.
2. Phenol => Catechol. Phenol + Oxygen + NADH + H+ <=> Catechol + NAD+ + H2O (R10043, EC 1.14.13.244). Catalysed by phenol/toluene 2-monooxygenase (NADH) P3/A3: C6568_07895; phenol/toluene 2-monooxygenase (NADH) P1/A1: C6568_07905; phenol/toluene 2-monooxygenase (NADH) P2/A2: C6568_07900; phenol/toluene 2-monooxygenase (NADH) P4/A4: C6568_07890; phenol/toluene 2-monooxygenase (NADH) P5/A5: C6568_07885; phenol/toluene 2-monooxygenase (NADH) P0/A0: C6568_07910.

Further reactions
trans-3-Hydroxycinnamate => trans-2,3-Dihydroxycinnamate. trans-3-Hydroxycinnamate + Oxygen + NADH + H+ <=> trans-2,3-Dihydroxycinnamate + H2O + NAD+ (R06787, EC 1.14.13.127). Catalysed by 3-(3-hydroxy-phenyl)propionate hydroxylase: C6568_02005.
5-Carboxymethyl-2-hydroxymuconate <=> 5-Carboxy-2-oxohept-3-enedioate (R04379, EC 5.3.3.10). Catalysed by 5-carboxymethyl-2-hydroxymuconate isomerase: C6568_12685.
2,3-Dihydroxytoluene => 2-Hydroxy-6-keto-2,4-heptadienoate. 2,3-Dihydroxytoluene + Oxygen <=> 2-Hydroxy-6-keto-2,4-heptadienoate (R04089, EC 1.13.11.2). Catalysed by catechol 2,3-dioxygenase: C6568_07875.
Toluene => o-Cresol. Toluene + Oxygen + NADH + H+ <=> o-Cresol + NAD+ + H2O (R03560, EC 1.14.13.243). Catalysed by phenol/toluene 2-monooxygenase (NADH) P3/A3: C6568_07895; phenol/toluene 2-monooxygenase (NADH) P1/A1: C6568_07905; phenol/toluene 2-monooxygenase (NADH) P2/A2: C6568_07900; phenol/toluene 2-monooxygenase (NADH) P4/A4: C6568_07890; phenol/toluene 2-monooxygenase (NADH) P5/A5: C6568_07885; phenol/toluene 2-monooxygenase (NADH) P0/A0: C6568_07910.
o-Cresol => 2,3-Dihydroxytoluene. o-Cresol + Oxygen + NADH + H+ <=> 2,3-Dihydroxytoluene + NAD+ + H2O (R03608, EC 1.14.13.243). Catalysed by phenol/toluene 2-monooxygenase (NADH) P3/A3: C6568_07895; phenol/toluene 2-monooxygenase (NADH) P1/A1: C6568_07905; phenol/toluene 2-monooxygenase (NADH) P2/A2: C6568_07900; phenol/toluene 2-monooxygenase (NADH) P4/A4: C6568_07890; phenol/toluene 2-monooxygenase (NADH) P5/A5: C6568_07885; phenol/toluene 2-monooxygenase (NADH) P0/A0: C6568_07910.
epsilon-Caprolactone => 6-Hydroxyhexanoic acid. epsilon-Caprolactone + H2O <=> 6-Hydroxyhexanoic acid (R03751, EC 3.1.1.83). Catalysed by epsilon-lactone hydrolase: C6568_17105.
3-Vinylcatechol => 2-Hydroxy-6-oxoocta-2,4,7-trienoate. 3-Vinylcatechol + Oxygen <=> 2-Hydroxy-6-oxoocta-2,4,7-trienoate (R05404, EC 1.13.11.2). Catalysed by catechol 2,3-dioxygenase: C6568_07875.
(4R,7R)-4-Isopropenyl-7-methyl-2-oxo-oxepanone => (3R)-6-Hydroxy-3-isopropenyl-heptanoate. (4R,7R)-4-Isopropenyl-7-methyl-2-oxo-oxepanone + H2O <=> (3R)-6-Hydroxy-3-isopropenyl-heptanoate (R06390, EC 3.1.1.83). Catalysed by epsilon-lactone hydrolase: C6568_17105.
3-(3-Hydroxyphenyl)propanoic acid => 3-(2,3-Dihydroxyphenyl)propanoate. 3-(3-Hydroxyphenyl)propanoic acid + Oxygen + NADH + H+ <=> 3-(2,3-Dihydroxyphenyl)propanoate + H2O + NAD+ (R06786, EC 1.14.13.127). Catalysed by 3-(3-hydroxy-phenyl)propionate hydroxylase: C6568_02005.
1-Hydroxymethylnaphthalene => 1-Naphthaldehyde. 1-Hydroxymethylnaphthalene + NAD+ <=> 1-Naphthaldehyde + NADH + H+ (R06917, EC 1.1.1.1). Catalysed by S-(hydroxymethyl)glutathione dehydrogenase / alcohol dehydrogenase: C6568_02135; alcohol dehydrogenase, propanol-preferring: C6568_00595.
(2-Naphthyl)methanol => 2-Naphthaldehyde. (2-Naphthyl)methanol + NAD+ <=> 2-Naphthaldehyde + NADH + H+ (R06927, EC 1.1.1.1). Catalysed by S-(hydroxymethyl)glutathione dehydrogenase / alcohol dehydrogenase: C6568_02135; alcohol dehydrogenase, propanol-preferring: C6568_00595.

The pathway described above: Degradation of aromatic compounds - Melaminivora suipulveris
KEGG pathway mela01220
Class: Pathway map

Modules complete in this genome
Benzene degradation, benzene => catechol (M00548)
Catechol meta-cleavage, catechol => acetyl-CoA / 4-methylcatechol => propanoyl-CoA (M00569)
